Model Exported from COBRA Toolbox (emilpaulitz/PCM): Alanine, aspartate and glutamate metabolism
Organism: an organism or community that the file does not name
22 reactions and 48 genes.

1. N6-(1,2-dicarboxyethyl)AMP AMP-lyase (fumarate-forming), EC 4.3.2.2
   adenylo-succinate -> Adenosine 5-monophosphate + Fumarate  (chloroplast)

2. 2-(Nomega-L-arginino)succinate arginine-lyase (fumarate-forming), EC 4.3.2.1
   N-(L-Arginino)succinate <-> L-Arginine + 2 H+, proton + Fumarate  (chloroplast)
   Genes: AS or lcl_NC_015441.3_prot_NP_001316165.1_2324

3. L-glutamate:NAD+ oxidoreductase (transaminating), EC 1.4.1.14
   NADH + alpha-Ketoglutarate, 2-Oxoglutarate + Glutamine + H+, proton -> NAD+ + 2 Glutamate  (chloroplast)
   Genes: lcl_NC_015440.3_prot_XP_004234955.1_1558 or lcl_NC_015440.3_prot_XP_010318008.1_1559 or lcl_NC_015440.3_prot_XP_010318009.1_1560

4. L-alanine:2-oxoglutarate aminotransferase, EC 2.6.1.2
   alpha-Ketoglutarate, 2-Oxoglutarate + L-Alanine <-> Pyruvate + Glutamate  (chloroplast)
   Genes: LOC101260239 or lcl_NC_015438.3_prot_XP_004228555.1_331 or lcl_NC_015440.3_prot_XP_010318451.1_3751 or lcl_NC_015440.3_prot_XP_025886029.1_3750 or lcl_NC_015442.3_prot_XP_004239121.1_911

5. Asp aminotransferase, EC 2.6.1.12
   Oxaloacetate + L-Alanine <-> Pyruvate + Aspartate  (chloroplast)
   Genes: lcl_NC_015441.3_prot_NP_001234609.1_1641 or lcl_NC_015444.3_prot_NP_001308263.1_878 or lcl_NC_015445.3_prot_XP_004244943.1_796 or lcl_NC_015445.3_prot_XP_004245266.1_1508 or lcl_NC_015445.3_prot_XP_010324870.1_797

6. L-Aspartate:2-oxoglutarate aminotransferase, EC 2.6.1.1
   alpha-Ketoglutarate, 2-Oxoglutarate + Aspartate <-> Glutamate + Oxaloacetate  (chloroplast)
   Genes: LOC101261642 or lcl_NC_015441.3_prot_NP_001234609.1_1641 or lcl_NC_015445.3_prot_XP_004244943.1_796 or lcl_NC_015445.3_prot_XP_010324870.1_797

7. 5-phosphoribosylamine:diphosphate phospho-alpha-D-ribosyltransferase (glutamate-amidating), EC 2.4.2.14
   Diphosphate, Pyrophosphate + Glutamate + 5-phospho-beta-D-ribosylaminium <-> H2O, water + Glutamine + 5-Phosphoribosyl 1-pyrophosphate  (chloroplast)
   Genes: LOC101250934 or LOC101266758 or lcl_NC_015438.3_prot_XP_004230902.1_4556

8. L-glutamine amidohydrolase, EC 1.4.7.1, 2.6.1.85, 6.3.4.2, 6.3.5.5
   H2O, water + Glutamine -> Ammonia + Glutamate  (chloroplast)
   Genes: LOC101254281 or lcl_NC_015440.3_prot_XP_004234830.1_1203 or lcl_NC_015440.3_prot_XP_004234955.1_1558 or lcl_NC_015440.3_prot_XP_010318008.1_1559 or lcl_NC_015440.3_prot_XP_010318009.1_1560

9. L-glutamate:NAD+ oxidoreductase (deaminating), EC 1.4.1.14, 1.4.1.2, 1.4.1.3
   H2O, water + NAD+ + Glutamate <-> NADH + Ammonia + alpha-Ketoglutarate, 2-Oxoglutarate + H+, proton  (chloroplast)
   Genes: lcl_NC_015440.3_prot_XP_004234955.1_1558 or lcl_NC_015440.3_prot_XP_010318008.1_1559 or lcl_NC_015440.3_prot_XP_010318009.1_1560
   Note: Imported from aragem model, gpr from Uniprot

10. L-glutamate:NADP+ oxidoreductase (transaminating), EC 1.4.1.13
   NADPH + alpha-Ketoglutarate, 2-Oxoglutarate + Glutamine + H+, proton -> NADP+ + 2 Glutamate  (chloroplast)
   Genes: lcl_NC_015440.3_prot_XP_004234955.1_1558 or lcl_NC_015440.3_prot_XP_010318008.1_1559 or lcl_NC_015440.3_prot_XP_010318009.1_1560

11. L-glutamine:D-fructose-6-phosphate isomerase (deaminating);, EC 2.6.1.16
   Glutamine + D-Fructose 6-phosphate <-> Glutamate + H+, proton + D-Glucosamine 6-phosphate  (chloroplast)
   Genes: Potri.019G054500
   Note: Evidence and GPR from Uniprot or BRENDA

12. 4-aminobutanoate:2-oxoglutarate aminotransferase, EC 2.6.1.19
   alpha-Ketoglutarate, 2-Oxoglutarate + H+, proton + 4-Aminobutanoate <-> Glutamate + Succinate semialdehyde  (chloroplast)
   Genes: Potri.016G018500 or Potri.006G020900
   Note: Evidence and GPR from Uniprot or BRENDA

13. L-glutamate 1-carboxy-lyase (4-aminobutanoate-forming), EC 4.1.1.15
   Glutamate + H+, proton -> CO2, carbon dioxide + 4-Aminobutanoate  (chloroplast)
   Genes: Potri.T059300 or Potri.010G100500 or Potri.T059200 or Potri.008G141100 or Potri.004G075300 or Potri.004G075200 or Potri.012G039000
   Note: Evidence and GPR from Uniprot or BRENDA

14. carbon-dioxide:ammonia ligase (ADP-forming,carbamate-phosphorylating), EC 6.3.4.16
   H2O, water + 2 Adenosine 5-triphosphate + CO2, carbon dioxide + Ammonia -> 2 Adenosine 5-diphosphate + Orthophosphate + 3 H+, proton + Carbamoyl phosphate  (chloroplast)
   Genes: lcl_NC_015443.3_prot_XP_004241264.3_2746
   Note: Imported from aragem model, gpr from Uniprot

15. aspartate racemase, EC 5.1.1.13
   Aspartate + H+, proton -> D-Aspartate  (chloroplast)
   Genes: Potri.003G061800
   Note: Evidence and GPR from Uniprot or BRENDA

16. carbamoyl-phosphate:L-aspartate carbamoyltransferase, EC 2.1.3.2
   Aspartate + Carbamoyl phosphate -> Orthophosphate + H+, proton + N-Carbamoyl-L-aspartate  (chloroplast)
   Genes: lcl_NC_015448.3_prot_NP_001333708.1_163

17. succinate-semialdehyde:NAD+ oxidoreductase, EC 1.2.1.16, 1.2.1.24
   H2O, water + NAD+ + Succinate semialdehyde -> NADH + H+, proton + Succinate  (chloroplast)
   Genes: Potri.016G102000 or Potri.010G174000 or Potri.008G081900
   Note: Evidence and GPR from Uniprot or BRENDA

18. L-aspartate:L-glutamine amido-ligase (AMP-forming), EC 6.3.5.4
   H2O, water + Adenosine 5-triphosphate + Aspartate + Glutamine -> Diphosphate, Pyrophosphate + Adenosine 5-monophosphate + Glutamate + H+, proton + L-Asparagine  (chloroplast)

19. L-asparagine amidohydrolase, EC 3.5.1.1, 3.5.1.38, 3.5.5.4
   H2O, water + L-Asparagine -> Ammonia + Aspartate  (chloroplast)
   Genes: Potri.004G199600 or Potri.006G207700 or Potri.009G161001 or Potri.016G074200 or Potri.002G122900 or Potri.014G080600 or Potri.012G063400 or Potri.014G022900
   Note: Evidence and GPR from Uniprot or BRENDA

20. L-Citrulline:L-aspartate ligase (AMP-forming), EC 6.3.4.5
   Adenosine 5-triphosphate + Aspartate + L-Citrulline -> Diphosphate, Pyrophosphate + Adenosine 5-monophosphate + N-(L-Arginino)succinate  (chloroplast)
   Genes: ASS

21. 2-oxoglutaramate amidohydrolase, EC 3.5.1.111, 3.5.1.3
   H2O, water + 2-Oxoglutaramate -> Ammonia + alpha-Ketoglutarate, 2-Oxoglutarate + H+, proton  (chloroplast)
   Genes: LOC101246455 or lcl_NC_015444.3_prot_XP_004243725.1_1013
   Note: Imported from aragem model, gpr from Uniprot

22. 2-oxosuccinamate amidohydrolase, EC 3.5.1.3
   H2O, water + 2-Oxosuccinamate -> Ammonia + Oxaloacetate + H+, proton  (chloroplast)
   Genes: LOC101246455 or lcl_NC_015444.3_prot_XP_004243725.1_1013
   Note: Imported from aragem model, gpr from Uniprot

Genes: lcl_NC_015440.3_prot_XP_004234955.1_1558, lcl_NC_015440.3_prot_XP_010318008.1_1559, lcl_NC_015440.3_prot_XP_010318009.1_1560, LOC101254281, lcl_NC_015440.3_prot_XP_004234830.1_1203, LOC101260239, lcl_NC_015438.3_prot_XP_004228555.1_331, lcl_NC_015440.3_prot_XP_010318451.1_3751, lcl_NC_015440.3_prot_XP_025886029.1_3750, lcl_NC_015442.3_prot_XP_004239121.1_911, LOC101261642, lcl_NC_015441.3_prot_NP_001234609.1_1641, lcl_NC_015445.3_prot_XP_004244943.1_796, lcl_NC_015445.3_prot_XP_010324870.1_797, LOC101250934, LOC101266758, lcl_NC_015438.3_prot_XP_004230902.1_4556, AS, lcl_NC_015441.3_prot_NP_001316165.1_2324, lcl_NC_015448.3_prot_NP_001333708.1_163, ASS, lcl_NC_015444.3_prot_NP_001308263.1_878, lcl_NC_015445.3_prot_XP_004245266.1_1508, lcl_NC_015443.3_prot_XP_004241264.3_2746, LOC101246455, lcl_NC_015444.3_prot_XP_004243725.1_1013, Potri.003G061800, Potri.004G199600, Potri.006G207700, Potri.009G161001, Potri.016G074200, Potri.002G122900, Potri.014G080600, Potri.012G063400, Potri.014G022900, Potri.016G102000, Potri.010G174000, Potri.008G081900, Potri.019G054500, Potri.016G018500, Potri.006G020900, Potri.T059300, Potri.010G100500, Potri.T059200, Potri.008G141100, Potri.004G075300, Potri.004G075200, Potri.012G039000